# Pentose and glucuronate interconversions - Neisseria meningitidis alpha710 (serogroup B)
KEGG pathway nmp00040
Organism: Neisseria meningitidis alpha710 (serogroup B) (Prokaryotes > Bacteria > Betaproteobacteria > Neisseria)
The steps and any description are KEGG's general ones. This genome's genes are matched to them by orthology.
Class: Metabolism > Carbohydrate metabolism

[Reactions]
  D-Glucose 1-phosphate => UDP-glucose. UTP + D-Glucose 1-phosphate <=> Diphosphate + UDP-glucose (R00289, EC 2.7.7.9). Catalysed by UTP--glucose-1-phosphate uridylyltransferase: NMBB_0713.
  D-Ribulose 5-phosphate <=> D-Xylulose 5-phosphate (R01529, EC 5.1.3.1). Catalysed by ribulose-phosphate 3-epimerase: NMBB_1331.

[Compounds on the reference map, across all species]
Pyruvate; 2-Oxoglutarate; UDP-glucose; D-Glucose 1-phosphate; Glycerone phosphate; Glycerol; UDP-glucuronate; D-Xylose; D-Glucuronate; D-Ribulose 5-phosphate; 2-Dehydro-3-deoxy-D-gluconate; D-Arabinose; D-Xylulose 5-phosphate; L-Arabinose; Glycolaldehyde; D-Ribulose; D-Xylulose; L-Xylulose; D-Galacturonate; Xylitol; 2,5-Dioxopentanoate; Pectate; Ribitol; D-Lyxose; D-Xylonate; L-Ribulose; D-Mannonate; L-Arabitol; D-Tagaturonate; 3-Dehydro-L-gulonate; Pectin; CDP-ribitol; L-Gulonate; D-Altronate; D-Fructuronate; D-Ribitol 5-phosphate; L-Ribulose 5-phosphate; L-Lyxose; D-Arabitol; D-Xylonolactone; Digalacturonate; L-Glyceraldehyde; D-Xylono-1,4-lactone; beta-D-Glucuronoside; L-Xylulose 5-phosphate; 2-Dehydro-3-deoxy-D-xylonate; 5-Dehydro-4-deoxy-D-glucuronate; (4S)-4,6-Dihydroxy-2,5-dioxohexanoate; (4R,5S)-4,5,6-Trihydroxy-2,3-dioxohexanoate; D-Glucuronate 1-phosphate; L-Xylonate; L-Lyxonate; 4-(4-Deoxy-alpha-D-gluc-4-enuronosyl)-D-galacturonate; L-Xylulose 1-phosphate; 3-Dehydro-L-gulonate 6-phosphate; L-Galactonate; 2-Dehydro-3-deoxy-L-galactonate; D-Ribulose 1-phosphate; 4-Deoxy-L-threo-hex-4-enopyranuronate

[Related pathways]
  Glycolysis / Gluconeogenesis; Citrate cycle (TCA cycle); Pentose phosphate pathway; Galactose metabolism; Amino sugar and nucleotide sugar metabolism; Glycerolipid metabolism; Inositol phosphate metabolism; Riboflavin metabolism
